cellulose degradation II (fungi) in an organism or community that the file does not name
Subsystem of B_producta (DriesClose/Validation-PaRMMoSaHN), a genome-scale metabolic model of an organism or community that the file does not name. It holds 16 reactions and 4 genes.

- H2O + CELB => 2 beta-D-Glucose in the cytosol. cellobiose glucohydrolase (EC 3.2.1.21), encoded by OCPOBL_15710 or OCPOBL_19785 or OCPOBL_20655 or OCPOBL_24175.
- H2O + CELB => 2 D-Glucose in the cytosol. cellobiose glucohydrolase (EC 3.2.1.21), encoded by OCPOBL_15710 or OCPOBL_19785 or OCPOBL_20655 or OCPOBL_24175.
- H2O + alpha-Methyl-D-glucoside <=> D-Glucose + Methanol in the cytosol. beta-glucosidase (methyl-alpha-D-glucoside) (EC 3.2.1.21), encoded by OCPOBL_15710 or OCPOBL_19785 or OCPOBL_20655 or OCPOBL_24175.
- H2O + beta-Methylglucoside <=> D-Glucose + Methanol in the cytosol. beta-glucosidase (EC 3.2.1.21), encoded by OCPOBL_15710 or OCPOBL_19785 or OCPOBL_20655 or OCPOBL_24175.
- H2O + beta-D-Glucosyl-2-coumarinate => D-Glucose + 2-Coumarinate in the cytosol. beta-D-Glucosyl-2-coumarinate glucohydrolase (EC 3.2.1.21), encoded by OCPOBL_15710 or OCPOBL_19785 or OCPOBL_20655 or OCPOBL_24175.
- H2O + D-Glucoside => D-Glucose + ROH in the cytosol. D-Glucoside glucohydrolase (EC 3.2.1.21), encoded by OCPOBL_15710 or OCPOBL_19785 or OCPOBL_20655 or OCPOBL_24175.
- H2O + Cyanoglycoside => D-Glucose + Cyanohydrin in the cytosol. Cyanoglycoside glucohydrolase (EC 3.2.1.21), encoded by OCPOBL_15710 or OCPOBL_19785 or OCPOBL_20655 or OCPOBL_24175. KEGG R04949; MetaNetX MNXR109242.
- H2O + beta-Cellobiose => 2 beta-D-Glucose in the cytosol. cellobiose glucohydrolase (EC 3.2.1.21), encoded by OCPOBL_15710 or OCPOBL_19785 or OCPOBL_20655 or OCPOBL_24175.
- H2O + alpha-Cellobiose => 2 ALPHA-D-GLUCOSE in the cytosol. cellobiose glucohydrolase (EC 3.2.1.21), encoded by OCPOBL_15710 or OCPOBL_19785 or OCPOBL_20655 or OCPOBL_24175.
- H2O + Cyanoglycoside => beta-D-Glucose + Cyanohydrin in the cytosol. Cyanoglycoside glucohydrolase (EC 3.2.1.21), encoded by OCPOBL_15710 or OCPOBL_19785 or OCPOBL_20655 or OCPOBL_24175.
- H2O + Cyanoglycoside => Cyanohydrin + ALPHA-D-GLUCOSE in the cytosol. Cyanoglycoside glucohydrolase (EC 3.2.1.21), encoded by OCPOBL_15710 or OCPOBL_19785 or OCPOBL_20655 or OCPOBL_24175.
- H2O + beta-D-Glucosyl-2-coumarinate => beta-D-Glucose + 2-Coumarinate in the cytosol. beta-D-Glucosyl-2-coumarinate glucohydrolase (EC 3.2.1.21), encoded by OCPOBL_15710 or OCPOBL_19785 or OCPOBL_20655 or OCPOBL_24175.
- H2O + beta-D-Glucosyl-2-coumarinate => 2-Coumarinate + ALPHA-D-GLUCOSE in the cytosol. beta-D-Glucosyl-2-coumarinate glucohydrolase (EC 3.2.1.21), encoded by OCPOBL_15710 or OCPOBL_19785 or OCPOBL_20655 or OCPOBL_24175.
- H2O + Cellulose => beta-D-Glucose in the cytosol. 1,4-beta-D-Glucan glucohydrolase (EC 3.2.1.21), encoded by OCPOBL_15710 or OCPOBL_19785 or OCPOBL_20655 or OCPOBL_24175.
- H2O + Cellotetraose => 2 CELB in the extracellular space. Exo-cellobiohydrolase (EC 3.2.1.91), encoded by OCPOBL_20655.
- 499 H2O + Cellulose-e0 => 500 D-Glucose in the extracellular space. Extracellular cellulose degradation (EC 3.2.1.21), encoded by OCPOBL_15710 or OCPOBL_19785 or OCPOBL_20655 or OCPOBL_24175.

Genes: OCPOBL_15710, OCPOBL_19785, OCPOBL_20655, OCPOBL_24175